Escherichia coli W3110 (ModelSEED/ProjectNotebooks): D-Glutamine and D-glutamate metabolism
Organism: Escherichia coli str. K-12 substr. W3110
3 reactions and 3 genes.
The model file names no subsystems; reactions are grouped by the subsystem or pathway that their identifiers have in BiGG, VMH, KEGG or MetaCyc, so a group may be only a fragment of its pathway.

1. L-Glutamate racemase (rxn00193), EC 5.1.1.3
   L-Glutamate ⇌ D-Glutamate  (cytosol)
   Genes: peg_3179

2. UDP-N-acetylmuramoyl-L-alanine:D-glutamate ligase(ADP-forming) (rxn02008), EC 6.3.2.9
   D-Glutamate + UDP-N-acetylmuramoyl-L-alanine + ATP → Phosphate + H+ + UDP-N-acetylmuramoyl-L-alanyl-D-glutamate + ADP  (cytosol)
   Genes: peg_87

3. UDP-N-acetylmuramate:L-alanine ligase (ADP-forming) (rxn02286), EC 6.3.2.8
   L-Alanine + UDP-MurNAc + ATP → Phosphate + UDP-N-acetylmuramoyl-L-alanine + H+ + ADP  (cytosol)
   Genes: peg_90